Cardiolipin Biosynthesis CL(a-13:0/i-22:0/25:0/25:0) (SMP0530307)

Organism: Mus musculus
Category: Metabolite Pathway / Metabolic

Description
Cardiolipin (CL) is an important component of the inner mitochondrial membrane where it constitutes about 20% of the total lipid composition. It is essential for the optimal function of numerous enzymes that are involved in mitochondrial energy metabolism (Wikipedia). Cardiolipin biosynthesis occurs mainly in the mitochondria, but there also exists an alternative synthesis route for CDP-diacylglycerol that takes place in the endoplasmic reticulum. This second route may supplement this pathway. All membrane-localized enzymes are coloured dark green in the image. First, dihydroxyacetone phosphate (or glycerone phosphate) from glycolysis is used by the cytosolic enzyme glycerol-3-phosphate dehydrogenase [NAD(+)] to synthesize sn-glycerol 3-phosphate. Second, the mitochondrial outer membrane enzyme glycerol-3-phosphate acyltransferase esterifies an acyl-group to the sn-1 position of sn-glycerol 3-phosphate to form 1-acyl-sn-glycerol 3-phosphate (lysophosphatidic acid or LPA). Third, the enzyme 1-acyl-sn-glycerol-3-phosphate acyltransferase converts LPA into phosphatidic acid (PA or 1,2-diacyl-sn-glycerol 3-phosphate) by esterifying an acyl-group to the sn-2 position of the glycerol backbone. PA is then transferred to the inner mitochondrial membrane to continue cardiolipin synthesis. Fourth, magnesium-dependent phosphatidate cytidylyltransferase catalyzes the conversion of PA into CDP-diacylglycerol. Fifth, CDP-diacylglycerol--glycerol-3-phosphate 3-phosphatidyltransferase synthesizes phosphatidylglycerophosphate (PGP). Sixth, phosphatidylglycerophosphatase and protein-tyrosine phosphatase dephosphorylates PGP to form phosphatidylglycerol (PG). Last, cardiolipin synthase catalyzes the synthesis of cardiolipin by transferring a phosphatidyl group from a second CDP-diacylglycerol to PG. It requires a divalent metal cation cofactor.

Reactions among these elements
1. Dihydroxyacetone phosphate + NADH => Glycerol 3-phosphate + NAD; enzyme: Glycerol-3-phosphate dehydrogenase [NAD(+)], cytoplasmic (Gpd1)
2. Anteisotridecanoyl-CoA + Glycerol 3-phosphate => Coenzyme A + LysoPA(a-13:0/0:0); enzyme: Glycerol-3-phosphate acyltransferase
3. LysoPA(a-13:0/0:0) + Isodocosanoyl-CoA => PA(a-13:0/i-22:0) + Coenzyme A; enzyme: 1-Acyl-sn-glycerol-3-phosphate acyltransferase epsilon
4. Cytidine triphosphate + PA(a-13:0/i-22:0) => Pyrophosphate + CDP-DG(a-13:0/i-22:0); enzyme: Phosphatidate cytidylyltransferase 2
5. CDP-DG(a-13:0/i-22:0) + Glycerol 3-phosphate => PGP(a-13:0/i-22:0) + Cytidine monophosphate; enzyme: CDP-diacylglycerol--glycerol-3-phosphate 3-phosphatidyltransferase, mitochondrial

Proteins
Glycerol-3-phosphate dehydrogenase [NAD(+)], cytoplasmic (Gpd1, P13707); Glycerol-3-phosphate dehydrogenase [NAD(+)], cytoplasmic (Gpd1, Q5DTS5); 1-Acyl-sn-glycerol-3-phosphate acyltransferase epsilon (Agpat5, Q9D1E8); 1-acyl-sn-glycerol-3-phosphate acyltransferase epsilon (Agpat5, Q8CGN6); Phosphatidate cytidylyltransferase 2 (Cds2, Q99L43); Phosphatidate cytidylyltransferase 2 (Cds2, Q6NSU1); CDP-diacylglycerol--glycerol-3-phosphate 3-phosphatidyltransferase, mitochondrial (Pgs1, Q8BHF7); CDP-diacylglycerol--glycerol-3-phosphate 3-phosphatidyltransferase, mitochondrial (Pgs1, Q8R4R7); Phosphatidylglycerophosphatase and protein-tyrosine phosphatase 1 (Ptpmt1, Q66GT5); Phosphatidylglycerophosphatase and protein-tyrosine phosphatase 1 (Ptpmt1, Q9D622); Glycerol-3-phosphate acyltransferase; Cardiolipin synthase

Genes in the diagram
Gpam, Crls1

Metabolites
Anteisotridecanoyl-CoA; CDP-DG(25:0/25:0); CDP-DG(a-13:0/i-22:0); Coenzyme A; Cytidine monophosphate; Cytidine triphosphate; Dihydroxyacetone phosphate; Glycerol 3-phosphate; Hydrogen Ion; Isodocosanoyl-CoA; LysoPA(a-13:0/0:0); NAD; NADH; PA(a-13:0/i-22:0); PG(16:0/16:0); PGP(a-13:0/i-22:0); Phosphate; Pyrophosphate; Water

References
PMID 3027100, PMID 3755721, PMID 3015943, PMID 1721057, PMID 16682971, PMID 16141072